ecModel_batch (SysBioChalmers/EnzymeConstrained_humanModels): Cholesterol metabolism
Organism: Homo sapiens
119 reactions and 33 genes.
The model file names no subsystems; reactions are grouped by the subsystem or pathway that their identifiers have in BiGG, VMH, KEGG or MetaCyc, so a group may be only a fragment of its pathway.

- acetoacetyl-CoA + acetyl-CoA + H2O -> pmet_HMR_1437 in the cytosol. (arm), encoded by HMGCS1 or HMGCS2.
- (R)-5-diphosphomevalonate [cytosol] + ATP [cytosol] + 6.17284e-05 prot_P53602 [extracellular] -> ADP [cytosol] + CO2 [cytosol] + isopentenyl-pPP [cytosol] + Pi [cytosol]. (No1), encoded by MVD.
- dimethylallyl-PP + isopentenyl-pPP -> pmet_HMR_1457 in the cytosol. (arm), encoded by GGPS1 or FDPS.
- geranyl-PP + isopentenyl-pPP -> pmet_HMR_1460 in the cytosol. (arm), encoded by GGPS1 or FDPS.
- H+ [cytosol] + NADH [cytosol] + O2 [cytosol] + provitamin D3 [cytosol] + 0.00380518 prot_Q02318 [extracellular] -> 27alpha-hydroxy-7-dehydrocholesterol [cytosol] + H2O [cytosol] + NAD+ [cytosol]. (No1), encoded by CYP27A1.
- H+ [cytosol] + NADPH [cytosol] + zymosterol [cytosol] + 0.00162443 prot_Q15392 [extracellular] -> cholestenol [cytosol] + NADP+ [cytosol]. (No1), encoded by DHCR24.
- acetoacetate [mitochondria] + ATP [mitochondria] + CoA [mitochondria] + 6.33714e-05 prot_Q86V21 [extracellular] -> acetoacetyl-CoA [mitochondria] + AMP [mitochondria] + PPi [mitochondria]. (No1), encoded by AACS.
- HMG-CoA -> pmet_HMR_1577 in the mitochondria. (arm), encoded by HMGCL or HMGCLL1.
- 2 H+ [peroxisome] + HMG-CoA [peroxisome] + 2 NADPH [peroxisome] + 0.0120773 prot_P04035 [extracellular] -> (R)-mevalonate [peroxisome] + CoA [peroxisome] + 2 NADP+ [peroxisome]. (No1), encoded by HMGCR.
- (R)-mevalonate [peroxisome] + ATP [peroxisome] + 1.26839e-05 prot_Q03426 [extracellular] -> ADP [peroxisome] + H+ [peroxisome] + (R)-5-phosphomevalonate [peroxisome]. Mevalonate Kinase (ATP) (No1), encoded by MVK.
- ATP [peroxisome] + (R)-5-phosphomevalonate [peroxisome] + 8.16993e-05 prot_Q15126 [extracellular] -> ADP [peroxisome] + (R)-5-diphosphomevalonate [peroxisome]. Phosphomevalonate Kinase (No1), encoded by PMVK.
- ATP [peroxisome] + (R)-5-diphosphomevalonate [peroxisome] + 6.17284e-05 prot_P53602 [extracellular] -> ADP [peroxisome] + CO2 [peroxisome] + isopentenyl-pPP [peroxisome] + Pi [peroxisome]. Diphosphomevalonate Decarboxylase (No1), encoded by MVD.
- isopentenyl-pPP [peroxisome] + dimethylallyl-PP [peroxisome] + 0.000244279 prot_P14324 [extracellular] -> PPi [peroxisome] + geranyl-PP [peroxisome]. Dimethylallyltranstransferase (No1), encoded by FDPS.
- isopentenyl-pPP [peroxisome] + geranyl-PP [peroxisome] + 0.000244279 prot_P14324 [extracellular] -> PPi [peroxisome] + farnesyl-PP [peroxisome]. Geranyltranstransferase (No1), encoded by FDPS.
- isopentenyl-pPP -> pmet_IPDDIx in the peroxisome. Isopentenyl-Diphosphate D-Isomerase (arm), encoded by IDI1 or IDI2.
- H+ [endoplasmic reticulum] + NADPH [endoplasmic reticulum] + provitamin D3 [endoplasmic reticulum] + 0.505472 prot_Q9UBM7 [extracellular] -> cholesterol [endoplasmic reticulum] + NADP+ [endoplasmic reticulum]. 7-Dehydrocholesterol Reductase (No1), encoded by DHCR7.
- HMG-CoA [peroxisome] + 0.00218723 prot_P35914 [extracellular] -> acetyl-CoA [peroxisome] + acetoacetate [peroxisome]. Hydroxymethylglutaryl Coenzyme A Lyase (No1), encoded by HMGCL.
- 2 acetyl-CoA [peroxisome] + 3.08642e-07 prot_Q9BWD1 [extracellular] -> acetoacetyl-CoA [peroxisome] + CoA [peroxisome]. (reversible) (No1), encoded by ACAT2.
- acetoacetyl-CoA [peroxisome] + CoA [peroxisome] + 9.4162e-06 prot_Q9BWD1 [extracellular] -> 2 acetyl-CoA [peroxisome]. (No1), encoded by ACAT2.
- 2 H+ [cytosol] + lanosterol [cytosol] + 3 NADPH [cytosol] + 3 O2 [cytosol] + 6.53595e-05 prot_P98187 [extracellular] -> 4,4-dimethyl-5alpha-cholesta-8,14,24-trien-3beta-ol [cytosol] + formate [cytosol] + 4 H2O [cytosol] + 3 NADP+ [cytosol]. Cytochrome P450 Lanosterol 14-Alpha-Demethylase (NADP) (No1), encoded by CYP4F8.
- cholesterol [cytosol] + R Group 1 Coenzyme A [cytosol] + 2.68998e-08 prot_P35610 [extracellular] -> CoA [cytosol] + Cholesterol Ester [cytosol]. Sterol O-Acyltransferase (Acyl-Coenzyme A: Cholesterol Acyltransferase) 1 (No1), encoded by SOAT1.
- cholesterol [cytosol] + R Group 2 Coenzyme A [cytosol] + 2.68998e-08 prot_P35610 [extracellular] -> CoA [cytosol] + Cholesterol Ester [cytosol]. Sterol O-Acyltransferase (Acyl-Coenzyme A: Cholesterol Acyltransferase) 1 (No1), encoded by SOAT1.
- cholesterol + R Total Coenzyme A -> pmet_CHOLESACATc in the cytosol. Esterification of Cholesterol to Cholesterol Ester (arm), encoded by SOAT1 or SOAT2.
- cholesterol + PC-LD pool + 3.31016e-06 prot_P04180 -> cholesterol-ester pool + 1-Myristoylglycerophosphocholine in the extracellular. Lecithin-Cholesterol Acyltransferase, Formation of 1-Myristoylglycerophosphocholine (No1), encoded by LCAT.
- cholesterol + PC-LD pool + 3.31016e-06 prot_P04180 -> cholesterol-ester pool + 1-Oleoylglycerophosphocholine (Delta 9) in the extracellular. Lecithin-Cholesterol Acyltransferase, Formation of 1-Oleoylglycerophosphocholine (Delta 9) (No1), encoded by LCAT.
- cholesterol + PE-LD pool + 3.31016e-06 prot_P04180 -> cholesterol-ester pool + 1-Oleoylglycerophosphoethanolamine (Delta 9) in the extracellular. Lecithin-Cholesterol Acyltransferase, Formation of 1-Oleoylglycerophosphoethanolamine (Delta 9) (No1), encoded by LCAT.
- cholesterol + PC-LD pool + 3.31016e-06 prot_P04180 -> cholesterol-ester pool + 1-Palmitoleoylglycerophosphocholine (Delta 9) in the extracellular. Lecithin-Cholesterol Acyltransferase, Formation of 1-Palmitoleoylglycerophosphocholine (Delta 9) (No1), encoded by LCAT.
- cholesterol + PC-LD pool + 3.31016e-06 prot_P04180 -> cholesterol-ester pool + 1-Palmitoylglycerophosphocholine in the extracellular. Lecithin-Cholesterol Acyltransferase, Formation of 1-Palmitoylglycerophosphocholine (No1), encoded by LCAT.
- cholesterol + PE-LD pool + 3.31016e-06 prot_P04180 -> cholesterol-ester pool + 1-Palmitoylglycerophosphoethanolamine in the extracellular. Lecithin-Cholesterol Acyltransferase, Formation of 1-Palmitoylglycerophosphoethanolamine (No1), encoded by LCAT.
- cholesterol + PI pool + 3.31016e-06 prot_P04180 -> cholesterol-ester pool + 1-Palmitoylglycerophosphoinositol in the extracellular. Lecithin-Cholesterol Acyltransferase, Formation of 1-Palmitoylglycerophosphoinositol (No1), encoded by LCAT.
- cholesterol + PC-LD pool + 3.31016e-06 prot_P04180 -> cholesterol-ester pool + 1-Stearoylglycerophosphocholine in the extracellular. Lecithin-Cholesterol Acyltransferase, Formation of 1-Stearoylglycerophosphocholine (No1), encoded by LCAT.
- cholesterol + PE-LD pool + 3.31016e-06 prot_P04180 -> cholesterol-ester pool + 1-Stearoylglycerophosphoethanolamine in the extracellular. Lecithin-Cholesterol Acyltransferase, Formation of 1-Stearoylglycerophosphoethanolamine (No1), encoded by LCAT.
- cholesterol + PI pool + 3.31016e-06 prot_P04180 -> cholesterol-ester pool + 1-Stearoylglycerophosphoinositol in the extracellular. Lecithin-Cholesterol Acyltransferase, Formation of 1-Stearoylglycerophosphoinositol (No1), encoded by LCAT.
- cholesterol + PC-LD pool + 3.31016e-06 prot_P04180 -> cholesterol-ester pool + 2-Linoleoylglycerophosphocholine in the extracellular. Lecithin-Cholesterol Acyltransferase, Formation of 2-Linoleoylglycerophosphocholine (No1), encoded by LCAT.
- cholesterol + PE-LD pool + 3.31016e-06 prot_P04180 -> cholesterol-ester pool + 2-Linoleoylglycerophosphoethanolamine in the extracellular. Lecithin-Cholesterol Acyltransferase, Formation of 2-Linoleoylglycerophosphoethanolamine (No1), encoded by LCAT.
- cholesterol + PC-LD pool + 3.31016e-06 prot_P04180 -> cholesterol-ester pool + 2-Oleoylglycerophosphocholine in the extracellular. Lecithin-Cholesterol Acyltransferase, Formation of 2-Oleoylglycerophosphocholine (No1), encoded by LCAT.
- cholesterol + PC-LD pool + 3.31016e-06 prot_P04180 -> cholesterol-ester pool + 2-Palmitoylglycerophosphocholine in the extracellular. Lecithin-Cholesterol Acyltransferase, Formation of 2-Palmitoylglycerophosphocholine (No1), encoded by LCAT.
- cholesterol + PC-LD pool + 3.31016e-06 prot_P04180 -> cholesterol-ester pool + 2-Stearoylglycerophosphocholine in the extracellular. Lecithin-Cholesterol Acyltransferase, Formation of 2-Stearoylglycerophosphocholine (No1), encoded by LCAT.
- cholesterol + PC-LD pool + 3.31016e-06 prot_P04180 -> 2-lysolecithin pool + 1-Gamma-Linolenoyl-Cholesterol, Cholesterol-Ester (18:3, Delta 6, 9, 12) in the extracellular. Lecithin-Cholesterol Acyltransferase, Formation of Cholesterol-Ester (18:3) (No1), encoded by LCAT.
- cholesterol + PC-LD pool + 3.31016e-06 prot_P04180 -> 2-lysolecithin pool + 1-Vaccenoyl-Cholesterol, Cholesterol-Ester (18:1, Delta 11) in the extracellular. Lecithin-Cholesterol Acyltransferase, Formation of Cholesterol-Ester (18:1) (No1), encoded by LCAT.
- cholesterol + PC-LD pool + 3.31016e-06 prot_P04180 -> 2-lysolecithin pool + 1-Timnodnoyl-Cholesterol, Cholesterol-Ester (20:5, Delta 5,8,11,14,17) in the extracellular. Lecithin-Cholesterol Acyltransferase, Formation of Cholesterol-Ester (20:5) (No1), encoded by LCAT.
- cholesterol + PC-LD pool + 3.31016e-06 prot_P04180 -> 2-lysolecithin pool + Cholesteryl Arachidonate, Cholesterol-Ester (20:4, Delta 5,8,11,14) in the extracellular. Lecithin-Cholesterol Acyltransferase, Formation of Cholesterol-Ester (20:4) (No1), encoded by LCAT.
- cholesterol + PC-LD pool + 3.31016e-06 prot_P04180 -> 2-lysolecithin pool + Cholesteryl Docosahexanoate, Cholesterol-Ester (22:6, Delta 4,7,10,13,16,19) in the extracellular. Lecithin-Cholesterol Acyltransferase, Formation of Cholesterol-Ester (22:6) (No1), encoded by LCAT.
- cholesterol + PC-LD pool + 3.31016e-06 prot_P04180 -> cholesterol-ester pool + 1-Pentadecanoylglycerophosphocholine, Sn1-Lpc (15:0) in the extracellular. Lecithin-Cholesterol Acyltransferase, Formation of 1-Pentadecanoylglycerophosphocholine (No1), encoded by LCAT.
- cholesterol + PC-LD pool + 3.31016e-06 prot_P04180 -> cholesterol-ester pool + 1-Arachidonoyl-Glycero-3-Phosphocholine in the extracellular. Lecithin-Cholesterol Acyltransferase, Formation of 1-Arachidonoylglycerophosphocholine (No1), encoded by LCAT.
- cholesterol + PC-LD pool + 3.31016e-06 prot_P04180 -> cholesterol-ester pool + 1-Octadeca-Trienoylglycerophosphocholine, Sn1-Lpc (18:3, Delta 9, 12, 15) in the extracellular. Lecithin-Cholesterol Acyltransferase, Formation of 1-Octadeca-Trienoylglycerophosphocholine (No1), encoded by LCAT.
- cholesterol + PC-LD pool + 3.31016e-06 prot_P04180 -> cholesterol-ester pool + 1-Octadeca-Trienoylglycerophosphocholine, Sn1-Lpc (18:3, Delta 6, 9, 12) in the extracellular. Lecithin-Cholesterol Acyltransferase, Formation of 1-Octadeca-Trienoylglycerophosphocholine (Delta 6, 9, 12) (No1), encoded by LCAT.
- cholesterol + PC-LD pool + 3.31016e-06 prot_P04180 -> cholesterol-ester pool + 1-Nonadecanoylglycerophosphocholine, Sn1-Lpc (19:0) in the extracellular. Lecithin-Cholesterol Acyltransferase, Formation of 1-NoNADecanoylglycerophosphocholine (No1), encoded by LCAT.
- cholesterol + PC-LD pool + 3.31016e-06 prot_P04180 -> cholesterol-ester pool + 1-Eicosenoylglycerophosphocholine (Delta 11) ,Sn1-Lpc (20:1) in the extracellular. Lecithin-Cholesterol Acyltransferase, Formation of 1-Eicosenoylglycerophosphocholine (Delta 11) (No1), encoded by LCAT.
- cholesterol + PC-LD pool + 3.31016e-06 prot_P04180 -> cholesterol-ester pool + 1-Eicosatetraenoylglycerophosphocholine (Delta 8, 11, 14, 17), Sn1-Lpc (20:4) in the extracellular. Lecithin-Cholesterol Acyltransferase, Formation of 1-Eicosatetraenoylglycerophosphocholine (Delta 8, 11, 14, 17) (No1), encoded by LCAT.
- cholesterol + PC-LD pool + 3.31016e-06 prot_P04180 -> cholesterol-ester pool + 1-Eicosapentenoylglycerophosphocholine (Delta 5, 8, 11, 14, 17), Sn1-Lpc (20:5) in the extracellular. Lecithin-Cholesterol Acyltransferase, Formation of 1-Eicosapentenoylglycerophosphocholine (Delta 5, 8, 11, 14, 17) (No1), encoded by LCAT.
- cholesterol + PC-LD pool + 3.31016e-06 prot_P04180 -> cholesterol-ester pool + 1-Docosatetraenoylglycerophosphocholine (Delta 7, 10, 13, 16), Sn1-Lpc (22:4) in the extracellular. Lecithin-Cholesterol Acyltransferase, Formation of 1-Docosatetraenoylglycerophosphocholine (Delta 7, 10, 13, 16) (No1), encoded by LCAT.
- cholesterol + PC-LD pool + 3.31016e-06 prot_P04180 -> cholesterol-ester pool + 1-Docosapentenoylglycerophosphocholine (Delta 7, 10, 13, 16, 19), Sn1-Lpc (22:5)-W3 in the extracellular. Lecithin-Cholesterol Acyltransferase, Formation of 1-Docosapentenoylglycerophosphocholine (Delta 7, 10, 13, 16, 19) (No1), encoded by LCAT.
- cholesterol + PC-LD pool + 3.31016e-06 prot_P04180 -> cholesterol-ester pool + 1-Docosapentenoylglycerophosphocholine (Delta 4, 7, 10, 13, 16), Sn1-Lpc (22:5)-W6 in the extracellular. Lecithin-Cholesterol Acyltransferase, Formation of 1-Docosapentenoylglycerophosphocholine (Delta 4, 7, 10, 13, 16) (No1), encoded by LCAT.
- cholesterol + PC-LD pool + 3.31016e-06 prot_P04180 -> cholesterol-ester pool + 1-Docosahexenoylglycerophosphocholine (Delta 4, 7, 10, 13, 16, 19), Sn1-Lpc (22:6) in the extracellular. Lecithin-Cholesterol Acyltransferase, Formation of 1-Docosahexenoylglycerophosphocholine (Delta 4, 7, 10, 13, 16, 19) (No1), encoded by LCAT.
- cholesterol + PE-LD pool + 3.31016e-06 prot_P04180 -> cholesterol-ester pool + 1-Arachidonoyl-Sn-Glycero-3-Phosphoethanolamine in the extracellular. Lecithin-Cholesterol Acyltransferase, Formation of 1-Arachidonoylglycerophosphoethanolamine (No1), encoded by LCAT.
- cholesterol + PE-LD pool + 3.31016e-06 prot_P04180 -> cholesterol-ester pool + 1-Eicosatrienoylglycerophosphoethanolamine (Delta 11, 14, 17), Lpe (20:3) in the extracellular. Lecithin-Cholesterol Acyltransferase, Formation of 1-Eicosatrienoylglycerophosphoethanolamine (Delta 11, 14, 17) (No1), encoded by LCAT.
- cholesterol + PE-LD pool + 3.31016e-06 prot_P04180 -> cholesterol-ester pool + 1-Docosahexenoylglyceroethanolamine (Delta 4, 7, 10, 13, 16, 19), Lpe (22:6) in the extracellular. Lecithin-Cholesterol Acyltransferase, Formation of 1-Docosahexenoylglyceroethanolamine (Delta 4, 7, 10, 13, 16, 19) (No1), encoded by LCAT.
- cholesterol + PE-LD pool + 3.31016e-06 prot_P04180 -> cholesterol-ester pool + 1-Docosatetraenoyglycerophosphoethanolamine (22:4, Delta 7, 10, 13, 16) in the extracellular. Lecithin-Cholesterol Acyltransferase, Formation of 1-Docosatetraenoyglycerophosphoethanolamine (22:4, Delta 7, 10, 13, 16) (No1), encoded by LCAT.
- cholesterol + PE-LD pool + 3.31016e-06 prot_P04180 -> cholesterol-ester pool + 1-Dihomo-Linolenoylglycerophosphoethanolamine (20:3, Delta 8, 11, 14) in the extracellular. Lecithin-Cholesterol Acyltransferase, Formation of 1-Dihomo-Linolenoylglycerophosphoethanolamine (20:3, Delta 8, 11, 14) (No1), encoded by LCAT.
- cholesterol + PE-LD pool + 3.31016e-06 prot_P04180 -> cholesterol-ester pool + 1-Didecanoylglycerophosphoethanolamine (C12:0 Pe) in the extracellular. Lecithin-Cholesterol Acyltransferase, Formation of 1-Didecanoylglycerophosphoethanolamine (C12:0 Pe) (No1), encoded by LCAT.
- cholesterol + PE-LD pool + 3.31016e-06 prot_P04180 -> cholesterol-ester pool + 1-Myristoylglycerophosphoethanolamine (C14:0 Pe) in the extracellular. Lecithin-Cholesterol Acyltransferase, Formation of 1-Myristoylglycerophosphoethanolamine (C14:0 Pe) (No1), encoded by LCAT.
- cholesterol + PE-LD pool + 3.31016e-06 prot_P04180 -> cholesterol-ester pool + 1-Hexadecenoylglycerophosphoethanolamine (C16:1 Pe, Delta 9) in the extracellular. Lecithin-Cholesterol Acyltransferase, Formation of 1-Hexadecenoylglycerophosphoethanolamine (C16:1 Pe, Delta 9) (No1), encoded by LCAT.
- cholesterol + PE-LD pool + 3.31016e-06 prot_P04180 -> cholesterol-ester pool + 1-Tridecanoylglycerophosphoethanolamine (C13:0 Pe) in the extracellular. Lecithin-Cholesterol Acyltransferase, Formation of 1-Tridecanoylglycerophosphoethanolamine (C13:0 Pe) (No1), encoded by LCAT.
- cholesterol + PE-LD pool + 3.31016e-06 prot_P04180 -> cholesterol-ester pool + 1-Pentadecanoylglycerophosphoethanolamine (C15:0 Pe) in the extracellular. Lecithin-Cholesterol Acyltransferase, Formation of 1-Pentadecanoylglycerophosphoethanolamine (C15:0 Pe) (No1), encoded by LCAT.
- cholesterol + PE-LD pool + 3.31016e-06 prot_P04180 -> cholesterol-ester pool + 1-Heptadecanoylglycerophosphoethanolamine (C17:0 Pe) in the extracellular. Lecithin-Cholesterol Acyltransferase, Formation of 1-Heptadecanoylglycerophosphoethanolamine (C17:0 Pe) (No1), encoded by LCAT.
- cholesterol + PC-LD pool + 3.31016e-06 prot_P04180 -> cholesterol-ester pool + 1-Dihomo-Linolenoylglycerophosphocholine (20:3, Delta 8, 11, 14), Lysopc A C20:3 in the extracellular. Lecithin-Cholesterol Acyltransferase, Formation of 1-Dihomo-Linolenoylglycerophosphocholine (20:3, Delta 8, 11, 14) (No1), encoded by LCAT.
- cholesterol + PI pool + 3.31016e-06 prot_P04180 -> cholesterol-ester pool + 1-Arachidonoylglycerophosphoinositol in the extracellular. Lecithin-Cholesterol Acyltransferase, Formation of 1-Arachidonoylglycerophosphoinositol (No1), encoded by LCAT.
- cholesterol + PC-LD pool + 3.31016e-06 prot_P04180 -> cholesterol-ester pool + 1-Lignocericylglycerophosphocholine (24:0), Lysopc A C24 in the extracellular. Lecithin-Cholesterol Acyltransferase, Formation of 1-1-Lignocericylglycerophosphocholine (24:0) (No1), encoded by LCAT.
- cholesterol + PC-LD pool + 3.31016e-06 prot_P04180 -> cholesterol-ester pool + Lysopc A C26:1 (Delta 5) in the extracellular. Lecithin-Cholesterol Acyltransferase, Formation of Lysopc A C26:1 (Delta 5) (No1), encoded by LCAT.
- cholesterol + PC-LD pool + 3.31016e-06 prot_P04180 -> cholesterol-ester pool + Lysopc A C28:1 (Delta 5) in the extracellular. Lecithin-Cholesterol Acyltransferase, Formation of Lysopc A C28:1 (Delta 5) (No1), encoded by LCAT.
- cholesterol + PC-LD pool + 3.31016e-06 prot_P04180 -> cholesterol-ester pool + Lysopc A C28:0 in the extracellular. Lecithin-Cholesterol Acyltransferase, Formation of Lysopc A C28:0 (No1), encoded by LCAT.
- cholesterol + PC-LD pool + 3.31016e-06 prot_P04180 -> cholesterol-ester pool + 1-Docosahexaenoylglycerophosphocholine in the extracellular. Lecithin-Cholesterol Acyltransferase, Formation of 1-Docosahexaenoylglycerophosphocholine (No1), encoded by LCAT.
- cholesterol + PC-LD pool + 3.31016e-06 prot_P04180 -> cholesterol-ester pool + 1-Eicosadienoylglycerophosphocholine (Delta 11,14) in the extracellular. Lecithin-Cholesterol Acyltransferase, Formation of 1-Eicosadienoylglycerophosphocholine (Delta 11, 14) (No1), encoded by LCAT.
- cholesterol + PC-LD pool + 3.31016e-06 prot_P04180 -> cholesterol-ester pool + 1-Eicosatrienoylglycerophosphocholine (Delta 11, 14, 17) in the extracellular. Lecithin-Cholesterol Acyltransferase, Formation of 1-Eicosatrienoylglycerophosphocholine (Delta 11, 14, 17) (No1), encoded by LCAT.
- cholesterol + PC-LD pool + 3.31016e-06 prot_P04180 -> cholesterol-ester pool + 1-Heptadecanoylglycerophosphocholine in the extracellular. Lecithin-Cholesterol Acyltransferase, Formation of 1-Heptadecanoylglycerophosphocholine (No1), encoded by LCAT.
- cholesterol + PC-LD pool + 3.31016e-06 prot_P04180 -> cholesterol-ester pool + 1-Linoleoylglycerophosphocholine (Delta 9,12) in the extracellular. Lecithin-Cholesterol Acyltransferase, Formation of 1-Linoleoylglycerophosphocholine (Delta 9, 12) (No1), encoded by LCAT.
- cholesterol + PE-LD pool + 3.31016e-06 prot_P04180 -> cholesterol-ester pool + 1-Linoleoylglycerophosphoethanolamine (Delta 9,12) in the extracellular. Lecithin-Cholesterol Acyltransferase, Formation of 1-Linoleoylglycerophosphoethanolamine (Delta 9, 12) (No1), encoded by LCAT.
- H2O [lysosome] + 1-Gamma-Linolenoyl-Cholesterol, Cholesterol-Ester (18:3, Delta 6, 9, 12) [lysosome] + 6.70216e-07 prot_P38571 [extracellular] -> cholesterol [lysosome] + gamma-linolenate [lysosome] + H+ [lysosome]. Hydrolysis of 1-Gamma-Linolenoyl-Cholesterol, Cholesterol-Ester (18:3, Delta 6, 9, 12) (No1), encoded by LIPA.
- H2O [lysosome] + 1-Linoleoyl-Cholesterol, Cholesterol-Ester (18:2, Delta 9, 12) [lysosome] + 6.70216e-07 prot_P38571 [extracellular] -> cholesterol [lysosome] + H+ [lysosome] + linoleate [lysosome]. Hydrolysis of 1-Linoleoyl-Cholesterol, Cholesterol-Ester (18:2, Delta 9, 12) (No1), encoded by LIPA.
- H2O [lysosome] + 1-Vaccenoyl-Cholesterol, Cholesterol-Ester (18:1, Delta 11) [lysosome] + 6.70216e-07 prot_P38571 [extracellular] -> cholesterol [lysosome] + cis-vaccenic acid [lysosome] + H+ [lysosome]. Hydrolysis of 1-Vaccenoyl-Cholesterol, Cholesterol-Ester (18:1, Delta 11) (No1), encoded by LIPA.
- H2O [lysosome] + 1-Timnodnoyl-Cholesterol, Cholesterol-Ester (20:5, Delta 5,8,11,14,17) [lysosome] + 6.70216e-07 prot_P38571 [extracellular] -> cholesterol [lysosome] + EPA [lysosome] + H+ [lysosome]. Hydrolysis of 1-Timnodnoyl-Cholesterol, Cholesterol-Ester (20:5, Delta 5, 8, 11, 14, 17) (No1), encoded by LIPA.
- H2O [lysosome] + Cholesteryl Arachidonate, Cholesterol-Ester (20:4, Delta 5,8,11,14) [lysosome] + 6.70216e-07 prot_P38571 [extracellular] -> arachidonate [lysosome] + cholesterol [lysosome] + H+ [lysosome]. Hydrolysis of Cholesteryl Arachidonate, Cholesterol-Ester (20:4, Delta 5, 8, 11, 14) (No1), encoded by LIPA.
- H2O [lysosome] + Cholesteryl Docosahexanoate, Cholesterol-Ester (22:6, Delta 4,7,10,13,16,19) [lysosome] + 6.70216e-07 prot_P38571 [extracellular] -> cholesterol [lysosome] + DHA [lysosome] + H+ [lysosome]. Hydrolysis of Cholesteryl Docosahexanoate, Cholesterol-Ester (22:6, Delta 4, 7, 10, 13, 16, 19) (No1), encoded by LIPA.
- dimethylallyl-PP -> pmet_IPDDIx_REV in the peroxisome. Isopentenyl-Diphosphate D-Isomerase (reversible) (arm), encoded by IDI1 or IDI2.
- H+ [endoplasmic reticulum] + NADPH [endoplasmic reticulum] + 4,4-dimethyl-5alpha-cholesta-8,14,24-trien-3beta-ol [endoplasmic reticulum] + 0.00429 prot_O76062 [extracellular] -> NADP+ [endoplasmic reticulum] + 14-demethyllanosterol [endoplasmic reticulum]. C-14 Sterol Reductase (No1), encoded by TM7SF2.
- 3 H+ [endoplasmic reticulum] + 3 NADPH [endoplasmic reticulum] + 3 O2 [endoplasmic reticulum] + 14-demethyllanosterol [endoplasmic reticulum] + 3.53107e-05 prot_Q15800 [extracellular] -> 4 H2O [endoplasmic reticulum] + 3 NADP+ [endoplasmic reticulum] + 4alpha-carboxy-4beta-methyl-5alpha-cholesta-8,24-dien-3beta-ol [endoplasmic reticulum]. C-4 Sterol Methyl Oxidase (4, 4-Dimethylzymosterol) (No1), encoded by MSMO1.
- NADP+ [endoplasmic reticulum] + 4alpha-carboxy-4beta-methyl-5alpha-cholesta-8,24-dien-3beta-ol [endoplasmic reticulum] + 1.10668e-06 prot_Q15738 [extracellular] -> CO2 [endoplasmic reticulum] + H+ [endoplasmic reticulum] + NADPH [endoplasmic reticulum] + 3-keto-4-methylzymosterol [endoplasmic reticulum]. C-3 Sterol Dehydrogenase (4-Methylzymosterol) (No1), encoded by NSDHL.
- NADP+ [endoplasmic reticulum] + O2 [endoplasmic reticulum] + 3-keto-4-methylzymosterol [endoplasmic reticulum] + 1.10668e-06 prot_Q15738 [extracellular] -> CO2 [endoplasmic reticulum] + H+ [endoplasmic reticulum] + NADPH [endoplasmic reticulum] + Zymosterol Intermediate 2 [endoplasmic reticulum]. C-4 Methyl Sterol Oxidase (No1), encoded by NSDHL.
- H+ [endoplasmic reticulum] + NADPH [endoplasmic reticulum] + Zymosterol Intermediate 2 [endoplasmic reticulum] + 1.41723e-06 prot_P51659 [extracellular] -> NADP+ [endoplasmic reticulum] + zymosterol [endoplasmic reticulum]. C-3 Sterol Keto Reductase (Zymosterol) (No1), encoded by HSD17B4.
- FADH2 [endoplasmic reticulum] + zymosterol [endoplasmic reticulum] + 2.93015e-06 prot_Q15392 [extracellular] -> FAD [endoplasmic reticulum] + cholestenol [endoplasmic reticulum]. 24-Dehydrocholesterol Reductase [Precursor] (No1), encoded by DHCR24.
- cholestenol [endoplasmic reticulum] + 0.000656685 prot_Q15125 [extracellular] -> lathosterol [endoplasmic reticulum]. 3-Beta-Hydroxysteroid-Delta (8), Delta (7)-Isomerase (No1), encoded by EBP.
- H+ + NADPH + O2 + lathosterol -> pmet_LSTO2r in the endoplasmic reticulum. Lathosterol Oxidase (arm), encoded by SC5D or CYP7A1.
- NADP+ [endoplasmic reticulum] + lathosterol [endoplasmic reticulum] + 2.93015e-06 prot_Q15392 [extracellular] -> H+ [endoplasmic reticulum] + NADPH [endoplasmic reticulum] + 5alpha-cholesta-7,24-dien-3beta-ol [endoplasmic reticulum]. Lanosterol D24-Reductase (No1), encoded by DHCR24.
- FADH2 + 5alpha-cholesta-7,24-dien-3beta-ol -> pmet_DHCR242r in the endoplasmic reticulum. 24-Dehydrocholesterol Reductase [Precursor] (arm), encoded by DHCR24 or CYP7A1.
- H+ [endoplasmic reticulum] + NADPH [endoplasmic reticulum] + O2 [endoplasmic reticulum] + 5alpha-cholesta-7,24-dien-3beta-ol [endoplasmic reticulum] + 0.000793651 prot_O75845 [extracellular] -> 2 H2O [endoplasmic reticulum] + NADP+ [endoplasmic reticulum] + 7-dehydrodesmosterol [endoplasmic reticulum]. Lathosterol Oxidase (No1), encoded by SC5D.
- H+ [endoplasmic reticulum] + NADPH [endoplasmic reticulum] + 7-dehydrodesmosterol [endoplasmic reticulum] + 0.505472 prot_Q9UBM7 [extracellular] -> NADP+ [endoplasmic reticulum] + desmosterol [endoplasmic reticulum]. 7-Dehydrocholesterol Reductase (No1), encoded by DHCR7.
- FADH2 [endoplasmic reticulum] + desmosterol [endoplasmic reticulum] + 2.93015e-06 prot_Q15392 [extracellular] -> cholesterol [endoplasmic reticulum] + FAD [endoplasmic reticulum]. 24-Dehydrocholesterol Reductase [Precursor] (No1), encoded by DHCR24.
- H+ [endoplasmic reticulum] + NADPH [endoplasmic reticulum] + 5alpha-cholesta-7,24-dien-3beta-ol [endoplasmic reticulum] + 0.00162443 prot_Q15392 [extracellular] -> NADP+ [endoplasmic reticulum] + lathosterol [endoplasmic reticulum]. Lanosterol D24-Reductase (reversible) (No1), encoded by DHCR24.
- lathosterol [endoplasmic reticulum] + 0.000656685 prot_Q15125 [extracellular] -> cholestenol [endoplasmic reticulum]. 5Alpha-Cholest-7-En-3Beta-Ol Delta7-Delta8-Isomerase (No1), encoded by EBP.
- NADP+ [endoplasmic reticulum] + cholestenol [endoplasmic reticulum] + 2.93015e-06 prot_Q15392 [extracellular] -> H+ [endoplasmic reticulum] + NADPH [endoplasmic reticulum] + zymosterol [endoplasmic reticulum]. Delta24-Sterol Reductase (reversible) (No1), encoded by DHCR24.
- zymosterol [endoplasmic reticulum] + 0.000656685 prot_Q15125 [extracellular] -> 5alpha-cholesta-7,24-dien-3beta-ol [endoplasmic reticulum]. 3-Beta-Hydroxysteroid-Delta (8), Delta (7)-Isomerase (No1), encoded by EBP.
- H+ [endoplasmic reticulum] + NADPH [endoplasmic reticulum] + zymosterol [endoplasmic reticulum] + 0.00162443 prot_Q15392 [extracellular] -> NADP+ [endoplasmic reticulum] + cholestenol [endoplasmic reticulum]. Delta24-Sterol Reductase (No1), encoded by DHCR24.
- cholestenol [endoplasmic reticulum] + 0.000656685 prot_Q15125 [extracellular] -> lathosterol [endoplasmic reticulum]. 5Alpha-Cholest-7-En-3Beta-Ol Delta7-Delta8-Isomerase (reversible) (No1), encoded by EBP.
- NAD+ + O2 + 3-keto-4-methylzymosterol -> pmet_C4STMO2r in the endoplasmic reticulum. C-4 Methyl Sterol Oxidase (arm), encoded by MSMO1 or NSDHL.
- NAD+ [endoplasmic reticulum] + 4alpha-carboxy-4beta-methyl-5alpha-cholesta-8,24-dien-3beta-ol [endoplasmic reticulum] + 1.52877e-07 prot_Q15738 [extracellular] -> CO2 [endoplasmic reticulum] + H+ [endoplasmic reticulum] + NADH [endoplasmic reticulum] + 3-keto-4-methylzymosterol [endoplasmic reticulum]. C-3 Sterol Dehydrogenase (4-Methylzymosterol) (No1), encoded by NSDHL.
- NADP+ [endoplasmic reticulum] + 14-demethyllanosterol [endoplasmic reticulum] + 0.00429 prot_O76062 [extracellular] -> H+ [endoplasmic reticulum] + NADPH [endoplasmic reticulum] + 4,4-dimethyl-5alpha-cholesta-8,14,24-trien-3beta-ol [endoplasmic reticulum]. 4, 4-Dimethyl-5A-Cholesta-8, 24-Dien-3B-Ol:NADP+ D14-Oxidoreductase (No1), encoded by TM7SF2.
- H+ [endoplasmic reticulum] + NADPH [endoplasmic reticulum] + 4,4-dimethyl-5alpha-cholesta-8,14,24-trien-3beta-ol [endoplasmic reticulum] + 0.00429 prot_O76062 [extracellular] -> NADP+ [endoplasmic reticulum] + 14-demethyllanosterol [endoplasmic reticulum]. 4, 4-Dimethyl-5A-Cholesta-8, 24-Dien-3B-Ol:NADP+ D14-Oxidoreductase (reversible) (No1), encoded by TM7SF2.
- formate [endoplasmic reticulum] + 4 H2O [endoplasmic reticulum] + 3 NADP+ [endoplasmic reticulum] + 4,4-dimethyl-5alpha-cholesta-8,14,24-trien-3beta-ol [endoplasmic reticulum] + 0.0440917 prot_Q16850 [extracellular] -> 2 H+ [endoplasmic reticulum] + 3 NADPH [endoplasmic reticulum] + 3 O2 [endoplasmic reticulum] + lanosterol [endoplasmic reticulum]. Lanosterol, NADPH:Oxygen Oxidoreductase (14-Methyl Cleaving) (reversible) (No1), encoded by CYP51A1.
- 2 H+ [endoplasmic reticulum] + 3 NADPH [endoplasmic reticulum] + 3 O2 [endoplasmic reticulum] + lanosterol [endoplasmic reticulum] + 0.0440917 prot_Q16850 [extracellular] -> formate [endoplasmic reticulum] + 4 H2O [endoplasmic reticulum] + 3 NADP+ [endoplasmic reticulum] + 4,4-dimethyl-5alpha-cholesta-8,14,24-trien-3beta-ol [endoplasmic reticulum]. Lanosterol, NADPH:Oxygen Oxidoreductase (14-Methyl Cleaving) (No1), encoded by CYP51A1.
- squalene 2,3-oxide [endoplasmic reticulum] + 6.8144e-05 prot_P48449 [extracellular] -> lanosterol [endoplasmic reticulum]. Lanosterol Synthase (No1), encoded by LSS.
- H+ [endoplasmic reticulum] + NADPH [endoplasmic reticulum] + O2 [endoplasmic reticulum] + squalene [endoplasmic reticulum] + 0.0151791 prot_Q14534 [extracellular] -> H2O [endoplasmic reticulum] + NADP+ [endoplasmic reticulum] + squalene 2,3-oxide [endoplasmic reticulum]. Squalene Epoxidase, Endoplasmic Reticular (NADP) (No1), encoded by SQLE.
- H+ [endoplasmic reticulum] + NADPH [endoplasmic reticulum] + 2 farnesyl-PP [endoplasmic reticulum] + 0.000581125 prot_P37268 [extracellular] -> NADP+ [endoplasmic reticulum] + 2 PPi [endoplasmic reticulum] + squalene [endoplasmic reticulum]. Squalene Synthase (No1), encoded by FDFT1.
- NADP+ [endoplasmic reticulum] + PPi [endoplasmic reticulum] + squalene [endoplasmic reticulum] + 8.41751e-05 prot_P37268 [extracellular] -> H+ [endoplasmic reticulum] + NADPH [endoplasmic reticulum] + presqualene-PP [endoplasmic reticulum]. Presqualene Diphosphate:Farnesyl-Diphosphate Farnesyltransferase (reversible) (No1), encoded by FDFT1.
- H+ [endoplasmic reticulum] + NADPH [endoplasmic reticulum] + presqualene-PP [endoplasmic reticulum] + 0.000581125 prot_P37268 [extracellular] -> NADP+ [endoplasmic reticulum] + PPi [endoplasmic reticulum] + squalene [endoplasmic reticulum]. Presqualene Diphosphate:Farnesyl-Diphosphate Farnesyltransferase (No1), encoded by FDFT1.
- PPi [endoplasmic reticulum] + presqualene-PP [endoplasmic reticulum] + 8.41751e-05 prot_P37268 [extracellular] -> 2 farnesyl-PP [endoplasmic reticulum]. Farnesyl-Diphosphate:Farnesyl-Diphosphate Farnesyltransferase (reversible) (No1), encoded by FDFT1.
- 2 farnesyl-PP [endoplasmic reticulum] + 8.41751e-05 prot_P37268 [extracellular] -> PPi [endoplasmic reticulum] + presqualene-PP [endoplasmic reticulum]. Farnesyl-Diphosphate:Farnesyl-Diphosphate Farnesyltransferase (No1), encoded by FDFT1.
- H+ [cytosol] + NADPH [cytosol] + 4,4-Dimethylcholesta-8(9),14-Dien-3Beta-Ol [cytosol] + 0.00429 prot_O76062 [extracellular] -> 4,4-dimethyl-5alpha-cholesta-8-en-3-beta-ol [cytosol] + NADP+ [cytosol]. Delta14-Sterol Reductase (No1), encoded by TM7SF2.
- 4,4-dimethyl-5alpha-cholesta-8-en-3-beta-ol [cytosol] + NADP+ [cytosol] + 0.00429 prot_O76062 [extracellular] -> H+ [cytosol] + NADPH [cytosol] + 4,4-Dimethylcholesta-8(9),14-Dien-3Beta-Ol [cytosol]. Delta14-Sterol Reductase (reversible) (No1), encoded by TM7SF2.

Genes: HMGCS1, HMGCS2, MVD, GGPS1, FDPS, CYP27A1, DHCR24, AACS, HMGCL, HMGCLL1, ACAT2, HMGCR, TM7SF2, NSDHL, HSD17B4, MSMO1, CYP7A1, DHCR7, EBP, IDI1, IDI2, CYP4F8, LSS, SC5D, MVK, PMVK, SOAT1, SQLE, FDFT1, CYP51A1, SOAT2, LCAT, LIPA